Phosphatidylethanolamine Biosynthesis PE(20:1(11Z)/22:0) (SMP0015452, PW016324)

Organism: Homo sapiens
Category: Metabolite Pathway / Metabolic

Summary:
Phosphatidylethanolamines (PE) are a class of phospholipids that incorporate a phosphoric acid headgroup into a diacylglycerol backbone. They are the second most abundant phospholipid in eukaryotic cell membranes, and contrary to phosphatidylcholine, it is concentrated with phosphatidylserine in the cell membrane's inner leaflet. In Homo sapiens, there exist two phosphatidylethanolamine biosynthesis pathways. In the visualization, all enzymes that are dark green in colour are membrane-localized. The first pathway synthesizes phosphatidylethanolamine from ethanolamine via the Kennedy pathway. First, the cytosol-localized enzyme choline/ethanolamine kinase catalyzes the conversion of choline into phosphocholine. Second, choline-phosphate cytidylyltransferase, localized to the endoplasmic reticulum membrane, catalyzes the conversion of phosphocholine to CDP-choline. Last, choline/ethanolaminephosphotransferase catalyzes phosphatidylcholine biosynthesis from CDP-choline. It requires either magnesium or manganese ions as cofactors. Phosphatidylethanolamine is also synthesized from phosphatidylserine at the mitochondrial inner membrane by phosphatidylserine decarboxylase. Phosphatidylserine, itself, is synthesized using a base-exchange reaction with phosphatidylcholine. This reaction is catalyzed by phosphatidylserine synthase which is located in the endoplasmic reticulum membrane.

Reactions and transport:
1. PC(20:1(11Z)/22:0) + L-Serine => PS(20:1(11Z)/22:0) + Choline; catalysed by Phosphatidylserine synthase 1 (PTDSS1); EC 2.7.8.-
2. PS(20:1(11Z)/22:0) => Carbon dioxide + PE(20:1(11Z)/22:0); catalysed by Phosphatidylserine decarboxylase proenzyme (PISD)
3. Ethanolamine + Adenosine triphosphate => Adenosine diphosphate + Hydrogen Ion + O-Phosphoethanolamine; catalysed by Choline kinase alpha (CHKA); EC 2.7.1.82
4. Cytidine triphosphate + O-Phosphoethanolamine => CDP-Ethanolamine + Pyrophosphate; catalysed by Ethanolamine-phosphate cytidylyltransferase (PCYT2); EC 2.7.7.14
5. DG(20:1(11Z)/22:0/0:0) + CDP-Ethanolamine => Cytidine monophosphate + PE(20:1(11Z)/22:0); catalysed by Choline/ethanolaminephosphotransferase 1 (CEPT1)

Linked pathways:
Phosphatidylcholine Biosynthesis via PC(20:1(11Z)/22:0)

Proteins:
Phosphatidylserine synthase 1 (PTDSS1, P48651); Phosphatidylserine decarboxylase proenzyme (PISD, Q9UG56); Ethanolamine-phosphate cytidylyltransferase (PCYT2, Q99447); Choline/ethanolaminephosphotransferase 1 (CEPT1, Q9Y6K0); Choline kinase alpha (CHKA, P35790)

Metabolites:
Adenosine diphosphate; Adenosine triphosphate; CDP-Ethanolamine; Carbon dioxide; Choline; Cytidine monophosphate; Cytidine triphosphate; DG(20:1(11Z)/22:0/0:0); Ethanolamine; Hydrogen Ion; L-Serine; O-Phosphoethanolamine; PC(20:1(11Z)/22:0); PE(20:1(11Z)/22:0); PS(20:1(11Z)/22:0); Pyrophosphate

References:
PMID 22791820, PMID 10893425, PMID 19915674, PMID 1618328, PMID 16554811, PMID 15489334, PMID 9083101, PMID 14702039